Cardiolipin Biosynthesis CL(a-15:0/18:0/i-21:0/23:0) (SMP0320217)

Organism: Mus musculus
Category: Metabolite Pathway / Metabolic

Description:
Cardiolipin (CL) is an important component of the inner mitochondrial membrane where it constitutes about 20% of the total lipid composition. It is essential for the optimal function of numerous enzymes that are involved in mitochondrial energy metabolism (Wikipedia). Cardiolipin biosynthesis occurs mainly in the mitochondria, but there also exists an alternative synthesis route for CDP-diacylglycerol that takes place in the endoplasmic reticulum. This second route may supplement this pathway. All membrane-localized enzymes are coloured dark green in the image. First, dihydroxyacetone phosphate (or glycerone phosphate) from glycolysis is used by the cytosolic enzyme glycerol-3-phosphate dehydrogenase [NAD(+)] to synthesize sn-glycerol 3-phosphate. Second, the mitochondrial outer membrane enzyme glycerol-3-phosphate acyltransferase esterifies an acyl-group to the sn-1 position of sn-glycerol 3-phosphate to form 1-acyl-sn-glycerol 3-phosphate (lysophosphatidic acid or LPA). Third, the enzyme 1-acyl-sn-glycerol-3-phosphate acyltransferase converts LPA into phosphatidic acid (PA or 1,2-diacyl-sn-glycerol 3-phosphate) by esterifying an acyl-group to the sn-2 position of the glycerol backbone. PA is then transferred to the inner mitochondrial membrane to continue cardiolipin synthesis. Fourth, magnesium-dependent phosphatidate cytidylyltransferase catalyzes the conversion of PA into CDP-diacylglycerol. Fifth, CDP-diacylglycerol--glycerol-3-phosphate 3-phosphatidyltransferase synthesizes phosphatidylglycerophosphate (PGP). Sixth, phosphatidylglycerophosphatase and protein-tyrosine phosphatase dephosphorylates PGP to form phosphatidylglycerol (PG). Last, cardiolipin synthase catalyzes the synthesis of cardiolipin by transferring a phosphatidyl group from a second CDP-diacylglycerol to PG. It requires a divalent metal cation cofactor.

Proteins:
Glycerol-3-phosphate dehydrogenase [NAD(+)], cytoplasmic (Gpd1, P13707); Glycerol-3-phosphate dehydrogenase [NAD(+)], cytoplasmic (Gpd1, Q5DTS5); 1-Acyl-sn-glycerol-3-phosphate acyltransferase epsilon (Agpat5, Q9D1E8); 1-acyl-sn-glycerol-3-phosphate acyltransferase epsilon (Agpat5, Q8CGN6); Phosphatidate cytidylyltransferase 2 (Cds2, Q99L43); Phosphatidate cytidylyltransferase 2 (Cds2, Q6NSU1); CDP-diacylglycerol--glycerol-3-phosphate 3-phosphatidyltransferase, mitochondrial (Pgs1, Q8BHF7); CDP-diacylglycerol--glycerol-3-phosphate 3-phosphatidyltransferase, mitochondrial (Pgs1, Q8R4R7); Phosphatidylglycerophosphatase and protein-tyrosine phosphatase 1 (Ptpmt1, Q66GT5); Phosphatidylglycerophosphatase and protein-tyrosine phosphatase 1 (Ptpmt1, Q9D622); Glycerol-3-phosphate acyltransferase; Cardiolipin synthase

Genes in the diagram:
Gpam, Crls1

Metabolites:
Anteisopentadecanoyl-CoA; Coenzyme A; Cytidine monophosphate; Cytidine triphosphate; Dihydroxyacetone phosphate; Glycerol 3-phosphate; Hydrogen Ion; NAD; NADH; PG(16:0/16:0); Phosphate; Pyrophosphate; Stearoyl-CoA; Water

Reactions among these elements:
1. Dihydroxyacetone phosphate + NADH => Glycerol 3-phosphate + NAD; catalyst: Glycerol-3-phosphate dehydrogenase [NAD(+)], cytoplasmic (Gpd1)

References:
PMID 3027100, PMID 3755721, PMID 3015943, PMID 1721057, PMID 16682971, PMID 16141072